One subsystem of 49688 (SBRG/Pseudomonas_putida_GEMs), a genome-scale metabolic model of an organism or community that the file does not name: 291 reactions and 240 genes (part 2 of 2).
The model file names no subsystems; reactions are grouped by the subsystem or pathway that their identifiers have in BiGG, VMH, KEGG or MetaCyc, so a group may be only a fragment of its pathway.

reaction | equation | compartment | EC | gene rule | PMID
phosphatidate transport via ABC system n C120 periplasm | ATP [cytosol] + H2O [cytosol] + 1,2-didodecanoyl-sn-glycerol 3-phosphate [cytosol] → ADP [cytosol] + H+ [cytosol] + 1,2-didodecanoyl-sn-glycerol 3-phosphate [compartment p] + Phosphate [cytosol] | several | - | PP_4935 | -
phosphatidate transport via ABC system n C160 periplasm | ATP [cytosol] + H2O [cytosol] + 1,2-dihexadecanoyl-sn-glycerol 3-phosphate [cytosol] → ADP [cytosol] + H+ [cytosol] + 1,2-dihexadecanoyl-sn-glycerol 3-phosphate [compartment p] + Phosphate [cytosol] | several | - | PP_4935 | -
phosphatidate transport via ABC system n C161 periplasm | ATP [cytosol] + H2O [cytosol] + 1,2-dihexadec-9-enoyl-sn-glycerol 3-phosphate [cytosol] → ADP [cytosol] + H+ [cytosol] + 1,2-dihexadec-9-enoyl-sn-glycerol 3-phosphate [compartment p] + Phosphate [cytosol] | several | - | PP_4935 | -
phosphatidate transport via ABC system n C180 periplasm | ATP [cytosol] + H2O [cytosol] + 1,2-dioctadecanoyl-sn-glycerol 3-phosphate [cytosol] → ADP [cytosol] + H+ [cytosol] + 1,2-dioctadecanoyl-sn-glycerol 3-phosphate [compartment p] + Phosphate [cytosol] | several | - | PP_4935 | -
phosphatidate transport via ABC system n C181 periplasm | ATP [cytosol] + H2O [cytosol] + 1,2-dioctadec-11-enoyl-sn-glycerol 3-phosphate [cytosol] → ADP [cytosol] + H+ [cytosol] + 1,2-dioctadec-11-enoyl-sn-glycerol 3-phosphate [compartment p] + Phosphate [cytosol] | several | - | PP_4935 | -
Phenylacetic acid transport via sodium symport MSF | Sodium [compartment p] + Phenylacetic acid [compartment p] ⇌ Sodium [cytosol] + Phenylacetic acid [cytosol] | several | - | PP_3272 | -
Lead transport diffusion | Pb2 [compartment p] → Pb2 [cytosol] | several | - | - | -
phosphatidylethanolamine transport via ABC system n C120 periplasm | ATP [cytosol] + H2O [cytosol] + Phosphatidylethanolamine (didodecanoyl, n-C12:0) [cytosol] → ADP [cytosol] + H+ [cytosol] + Phosphatidylethanolamine (didodecanoyl, n-C12:0) [compartment p] + Phosphate [cytosol] | several | - | PP_4935 | -
phosphatidylethanolamine transport via ABC system n C140 periplasm | ATP [cytosol] + H2O [cytosol] + Phosphatidylethanolamine (ditetradecanoyl, n-C14:0) [cytosol] → ADP [cytosol] + H+ [cytosol] + Phosphatidylethanolamine (ditetradecanoyl, n-C14:0) [compartment p] + Phosphate [cytosol] | several | - | PP_4935 | -
phosphatidylethanolamine transport via ABC system n C141 periplasm | ATP [cytosol] + H2O [cytosol] + Phosphatidylethanolamine (ditetradec-7-enoyl, n-C14:1) [cytosol] → ADP [cytosol] + H+ [cytosol] + Phosphatidylethanolamine (ditetradec-7-enoyl, n-C14:1) [compartment p] + Phosphate [cytosol] | several | - | PP_4935 | -
phosphatidylethanolamine transport via ABC system n C160 periplasm | ATP [cytosol] + H2O [cytosol] + Phosphatidylethanolamine (dihexadecanoyl, n-C16:0) [cytosol] → ADP [cytosol] + H+ [cytosol] + Phosphatidylethanolamine (dihexadecanoyl, n-C16:0) [compartment p] + Phosphate [cytosol] | several | - | PP_4935 | -
phosphatidylethanolamine transport via ABC system n C161 periplasm | ATP [cytosol] + H2O [cytosol] + Phosphatidylethanolamine (dihexadec-9enoyl, n-C16:1) [cytosol] → ADP [cytosol] + H+ [cytosol] + Phosphatidylethanolamine (dihexadec-9enoyl, n-C16:1) [compartment p] + Phosphate [cytosol] | several | - | PP_4935 | -
phosphatidylethanolamine transport via ABC system n C180 periplasm | ATP [cytosol] + H2O [cytosol] + Phosphatidylethanolamine (dioctadecanoyl, n-C18:0) [cytosol] → ADP [cytosol] + H+ [cytosol] + Phosphatidylethanolamine (dioctadecanoyl, n-C18:0) [compartment p] + Phosphate [cytosol] | several | - | PP_4935 | -
phosphatidylethanolamine transport via ABC system n C181 periplasm | ATP [cytosol] + H2O [cytosol] + Phosphatidylethanolamine (dioctadec-11-enoyl, n-C18:1) [cytosol] → ADP [cytosol] + H+ [cytosol] + Phosphatidylethanolamine (dioctadec-11-enoyl, n-C18:1) [compartment p] + Phosphate [cytosol] | several | - | PP_4935 | -
phosphatidylglycerol transport via ABC system n C120 periplasm | ATP [cytosol] + H2O [cytosol] + Phosphatidylglycerol (didodecanoyl, n-C12:0) [cytosol] → ADP [cytosol] + H+ [cytosol] + Phosphatidylglycerol (didodecanoyl, n-C12:0) [compartment p] + Phosphate [cytosol] | several | - | PP_4935 | -
phosphatidylglycerol transport via ABC system n C140 periplasm | ATP [cytosol] + H2O [cytosol] + Phosphatidylglycerol (ditetradecanoyl, n-C14:0) [cytosol] → ADP [cytosol] + H+ [cytosol] + Phosphatidylglycerol (ditetradecanoyl, n-C14:0) [compartment p] + Phosphate [cytosol] | several | - | PP_4935 | -
phosphatidylglycerol transport via ABC system n C141 periplasm | ATP [cytosol] + H2O [cytosol] + Phosphatidylglycerol (ditetradec-7-enoyl, n-C14:1) [cytosol] → ADP [cytosol] + H+ [cytosol] + Phosphatidylglycerol (ditetradec-7-enoyl, n-C14:1) [compartment p] + Phosphate [cytosol] | several | - | PP_4935 | -
phosphatidylglycerol transport via ABC system n C160 periplasm | ATP [cytosol] + H2O [cytosol] + Phosphatidylglycerol (dihexadecanoyl, n-C16:0) [cytosol] → ADP [cytosol] + H+ [cytosol] + Phosphatidylglycerol (dihexadecanoyl, n-C16:0) [compartment p] + Phosphate [cytosol] | several | - | PP_4935 | -
phosphatidylglycerol transport via ABC system n C161 periplasm | ATP [cytosol] + H2O [cytosol] + Phosphatidylglycerol (dihexadec-9-enoyl, n-C16:1) [cytosol] → ADP [cytosol] + H+ [cytosol] + Phosphatidylglycerol (dihexadec-9-enoyl, n-C16:1) [compartment p] + Phosphate [cytosol] | several | - | PP_4935 | -
phosphatidylglycerol transport via ABC system n C180 periplasm | ATP [cytosol] + H2O [cytosol] + Phosphatidylglycerol (dioctadecanoyl, n-C18:0) [cytosol] → ADP [cytosol] + H+ [cytosol] + Phosphatidylglycerol (dioctadecanoyl, n-C18:0) [compartment p] + Phosphate [cytosol] | several | - | PP_4935 | -
phosphatidylglycerol transport via ABC system n C181 periplasm | ATP [cytosol] + H2O [cytosol] + Phosphatidylglycerol (dioctadec-11-enoyl, n-C18:1) [cytosol] → ADP [cytosol] + H+ [cytosol] + Phosphatidylglycerol (dioctadec-11-enoyl, n-C18:1) [compartment p] + Phosphate [cytosol] | several | - | PP_4935 | -
phosphatidylglycerophosphate transport via ABC system n C120 periplasm | ATP [cytosol] + H2O [cytosol] + Phosphatidylglycerophosphate (didodecanoyl, n-C12:0) [cytosol] → ADP [cytosol] + H+ [cytosol] + Phosphatidylglycerophosphate (didodecanoyl, n-C12:0) [compartment p] + Phosphate [cytosol] | several | - | PP_4935 | -
phosphatidylglycerophosphate transport via ABC system n C140 periplasm | ATP [cytosol] + H2O [cytosol] + Phosphatidylglycerophosphate (ditetradecanoyl, n-C14:0) [cytosol] → ADP [cytosol] + H+ [cytosol] + Phosphatidylglycerophosphate (ditetradecanoyl, n-C14:0) [compartment p] + Phosphate [cytosol] | several | - | PP_4935 | -
phosphatidylglycerophosphate transport via ABC system n C141 periplasm | ATP [cytosol] + H2O [cytosol] + Phosphatidylglycerophosphate (ditetradec-7-enoyl, n-C14:1) [cytosol] → ADP [cytosol] + H+ [cytosol] + Phosphatidylglycerophosphate (ditetradec-7-enoyl, n-C14:1) [compartment p] + Phosphate [cytosol] | several | - | PP_4935 | -
phosphatidylglycerophosphate transport via ABC system n C160 periplasm | ATP [cytosol] + H2O [cytosol] + Phosphatidylglycerophosphate (dihexadecanoyl, n-C16:0) [cytosol] → ADP [cytosol] + H+ [cytosol] + Phosphatidylglycerophosphate (dihexadecanoyl, n-C16:0) [compartment p] + Phosphate [cytosol] | several | - | PP_4935 | -
phosphatidylglycerophosphate transport via ABC system n C161 periplasm | ATP [cytosol] + H2O [cytosol] + Phosphatidylglycerophosphate (dihexadec-9-enoyl, n-C16:1) [cytosol] → ADP [cytosol] + H+ [cytosol] + Phosphatidylglycerophosphate (dihexadec-9-enoyl, n-C16:1) [compartment p] + Phosphate [cytosol] | several | - | PP_4935 | -
phosphatidylglycerophosphate transport via ABC system n C180 periplasm | ATP [cytosol] + H2O [cytosol] + Phosphatidylglycerophosphate (dioctadecanoyl, n-C18:0) [cytosol] → ADP [cytosol] + H+ [cytosol] + Phosphatidylglycerophosphate (dioctadecanoyl, n-C18:0) [compartment p] + Phosphate [cytosol] | several | - | PP_4935 | -
phosphatidylglycerophosphate transport via ABC system n C181 periplasm | ATP [cytosol] + H2O [cytosol] + Phosphatidylglycerophosphate (dioctadec-11-enoyl, n-C18:1) [cytosol] → ADP [cytosol] + H+ [cytosol] + Phosphatidylglycerophosphate (dioctadec-11-enoyl, n-C18:1) [compartment p] + Phosphate [cytosol] | several | - | PP_4935 | -
phenylpyruvate transport in via proton symport | H+ [compartment p] + Phenylpyruvate [compartment p] ⇌ H+ [cytosol] + Phenylpyruvate [cytosol] | several | - | - | -
phosphate transport inout via three Na symporter periplasm | 3 Sodium [compartment p] + Phosphate [compartment p] → 3 Sodium [cytosol] + Phosphate [cytosol] | several | - | PP_0145 | - Closed in the default model.
Pantothenate sodium symporter periplasm | Sodium [compartment p] + (R)-Pantothenate [compartment p] → Sodium [cytosol] + (R)-Pantothenate [cytosol] | several | - | PP_4524 | -
NaPropionate symporter periplasm | Sodium [compartment p] + Propionate (n-C3:0) [compartment p] → Sodium [cytosol] + Propionate (n-C3:0) [cytosol] | several | - | - | -
pyrrolo quinoline quinone transport inner membrane | Reduced pyrroloquinoline-quinone [cytosol] ⇌ Reduced pyrroloquinoline-quinone [compartment p] | several | - | - | -
pyrrolo quinoline quinone transport inner membrane | Pyrroloquinoline-quinone [cytosol] ⇌ Pyrroloquinoline-quinone [compartment p] | several | - | - | -
L Prolinylglycine Pro Gly transport via ABC system periplasm | ATP [cytosol] + H2O [cytosol] + L-Prolinylglycine [compartment p] → ADP [cytosol] + H+ [cytosol] + Phosphate [cytosol] + L-Prolinylglycine [cytosol] | several | - | (PP_0882 or PP_0884 or PP_0885) and PP_0881 and PP_0880 and PP_0879 and PP_0878 | -
L proline transport via ABC system periplasm | ATP [cytosol] + H2O [cytosol] + L-Proline [compartment p] → ADP [cytosol] + H+ [cytosol] + Phosphate [cytosol] + L-Proline [cytosol] | several | - | (PP_1297 and PP_1299 and PP_1300 and PP_1298) or (PP_0868 and (PP_0869 or PP_0871) and PP_0870) | -
L proline transport in via proton symport periplam | H+ [compartment p] + L-Proline [compartment p] → H+ [cytosol] + L-Proline [cytosol] | several | - | PP_2914 or PP_5031 or PP_1059 | -
NaProline L symporter periplasm | Sodium [compartment p] + L-Proline [compartment p] → Sodium [cytosol] + L-Proline [cytosol] | several | - | PP_4946 | -
putrescine transport via ABC system periplasm | ATP [cytosol] + H2O [cytosol] + Putrescine [compartment p] → ADP [cytosol] + H+ [cytosol] + Phosphate [cytosol] + Putrescine [cytosol] | several | 3.6.3.31 | (PP_0411 and PP_0413 and PP_0414 and PP_0412) or (PP_5180 and PP_5179 and PP_5178 and PP_5177) or (PP_5181 and PP_5179 and PP_5178 and PP_5177) or (PP_3147 and PP_5179 and PP_5178 and PP_5177) or (PP_5341 and PP_5179 and PP_5178 and PP_5177) or (PP_0873 and PP_5179 and PP_5178 and PP_5177) | -
putrescine transport in via proton symport | H+ [compartment p] + Putrescine [compartment p] → H+ [cytosol] + Putrescine [cytosol] | several | - | PP_1229 or PP_2586 | -
pyridoxamine import | Pyridoxamine [compartment p] → Pyridoxamine [cytosol] | several | - | - | -
p methyltoluene passive diffusion | P-methyltoluene [compartment p] → P-methyltoluene [cytosol] | several | - | - | -
Quinateproton symport transport | H+ [compartment p] + Quinate [compartment p] ⇌ H+ [cytosol] + Quinate [cytosol] | several | - | PP_2553 | -
R 3 Hydroxy acid transport diffusion C100 periplasm | 3 hydroxydecanoic acid [compartment p] ⇌ 3 hydroxydecanoic acid [cytosol] | several | - | - | -
R 3 Hydroxy acid transport diffusion C101 periplasm | 3 Hydroxy 4Z decenic acid [compartment p] ⇌ 3 Hydroxy 4Z decenic acid [cytosol] | several | - | - | -
R 3 Hydroxy acid transport diffusion C120 periplasm | 3 Hydroxydodecanoic acid [compartment p] ⇌ 3 Hydroxydodecanoic acid [cytosol] | several | - | - | -
R 3 Hydroxy acid transport diffusion C121d6 periplasm | 3 Hydroxydodecanoic 6 en acid [compartment p] ⇌ 3 Hydroxydodecanoic 6 en acid [cytosol] | several | - | - | -
R 3 Hydroxy acid transport diffusion C121 periplasm | 3 Hydroxydodecanoic 5 en acid [compartment p] ⇌ 3 Hydroxydodecanoic 5 en acid [cytosol] | several | - | - | -
R 3 Hydroxy acid transport diffusion C140 periplasm | 3 Hydroxytetradecanoic acid [compartment p] ⇌ 3 Hydroxytetradecanoic acid [cytosol] | several | - | - | -
R 3 Hydroxy acid transport diffusion C141 periplasm | 3 hydroxy 5Z tetradecenic acid [compartment p] ⇌ 3 hydroxy 5Z tetradecenic acid [cytosol] | several | - | - | -
R 3 Hydroxy acid transport diffusion C141 periplasm | 3 hydroxy cis myristol 7 en [compartment p] ⇌ 3 hydroxy cis myristol 7 en [cytosol] | several | - | - | -
R 3 Hydroxy acid transport diffusion C142 periplasm | 3 hydroxy 5Z 8Z tetradecedienic acid [compartment p] ⇌ 3 hydroxy 5Z 8Z tetradecedienic acid [cytosol] | several | - | - | -
R 3 Hydroxy acid transport diffusion C160 periplasm | 3 Hydroxyhexadecanoic acid [compartment p] ⇌ 3 Hydroxyhexadecanoic acid [cytosol] | several | - | - | -
R 3 Hydroxy acid transport diffusion C50 periplasm | 3 Hydroxypentanoic acid [compartment p] ⇌ 3 Hydroxypentanoic acid [cytosol] | several | - | - | -
R 3 Hydroxy acid transport diffusion C60 periplasm | 3 hydroxyhexanoic acid [compartment p] ⇌ 3 hydroxyhexanoic acid [cytosol] | several | - | - | -
R 3 Hydroxy acid transport diffusion C70 periplasm | 3 hydroxyheptanoic acid [compartment p] ⇌ 3 hydroxyheptanoic acid [cytosol] | several | - | - | -
R 3 Hydroxy acid transport diffusion C80 periplasm | 3 hydroxyoctanoic acid [compartment p] ⇌ 3 hydroxyoctanoic acid [cytosol] | several | - | - | -
R 3 Hydroxy acid transport diffusion C90 periplasm | 3 hydroxynonanoic acid [compartment p] ⇌ 3 hydroxynonanoic acid [cytosol] | several | - | - | -
R 3 Hydroxyphenyl acid transport diffusion C100 periplasm | 3 Hydroxy 10 phenyldecanoic acid [compartment p] ⇌ 3 Hydroxy 10 phenyldecanoic acid [cytosol] | several | - | - | -
R 3 Hydroxyphenyl acid transport diffusion C40 periplasm | 3 Hydroxyphenylbutanoic acid [compartment p] ⇌ 3 Hydroxyphenylbutanoic acid [cytosol] | several | - | - | -
R 3 Hydroxyphenyl acid transport diffusion C50 periplasm | 3 Hydroxy 5 phenylpentanoic acic [compartment p] ⇌ 3 Hydroxy 5 phenylpentanoic acic [cytosol] | several | - | - | -
R 3 Hydroxyphenyl acid transport diffusion C60 periplasm | 3 Hydroxy 6 phenylhexanoic acid [compartment p] ⇌ 3 Hydroxy 6 phenylhexanoic acid [cytosol] | several | - | - | -
R 3 Hydroxyphenyl acid transport diffusion C70 periplasm | 3 Hydroxy 7 phenylheptanoic acid [compartment p] ⇌ 3 Hydroxy 7 phenylheptanoic acid [cytosol] | several | - | - | -
R 3 Hydroxyphenyl acid transport diffusion C80 periplasm | 3 Hydroxy 8 phenyloctanoic acid [compartment p] ⇌ 3 Hydroxy 8 phenyloctanoic acid [cytosol] | several | - | - | -
R 3 Hydroxyphenyl acid transport diffusion C90 periplasm | 3 Hydroxy 9 phenylnonanoic acid [compartment p] ⇌ 3 Hydroxy 9 phenylnonanoic acid [cytosol] | several | - | - | -
R 3 Hydroxyacetylthio acid transport diffusion C40 periplasm | 3 Hydroxy 4 acetylthiobutanoic acid [compartment p] ⇌ 3 Hydroxy 4 acetylthiobutanoic acid [cytosol] | several | - | - | -
R 3 Hydroxyacetylthio acid transport diffusion C60 periplasm | 3 Hydroxy 6acetylthiohexanoic acid [compartment p] ⇌ 3 Hydroxy 6acetylthiohexanoic acid [cytosol] | several | - | - | -
D ribose transport via ABC system periplasm | ATP [cytosol] + H2O [cytosol] + D-Ribose [compartment p] → ADP [cytosol] + H+ [cytosol] + Phosphate [cytosol] + D-Ribose [cytosol] | several | 3.6.3.17 | PP_2455 and PP_2454 and PP_2456 and rbsD [PP_2459] | -
antimonite ireversible transport via symport periplasm | H+ [compartment p] + Antimonite [compartment p] → H+ [cytosol] + Antimonite [cytosol] | several | - | - | -
L serine reversible transport via proton symport periplasm | H+ [compartment p] + L-Serine [compartment p] ⇌ H+ [cytosol] + L-Serine [cytosol] | several | - | PP_3589 | -
L serine via sodium symport periplasm | Sodium [compartment p] + L-Serine [compartment p] → Sodium [cytosol] + L-Serine [cytosol] | several | - | PP_2443 | -
shikimate transport in via proton symport periplasm | H+ [compartment p] + Shikimate [compartment p] → H+ [cytosol] + Shikimate [cytosol] | several | - | PP_2553 | -
sulfite transport via ABC system periplasm | ATP [cytosol] + H2O [cytosol] + Sulfite [compartment p] → ADP [cytosol] + H+ [cytosol] + Phosphate [cytosol] + Sulfite [cytosol] | several | - | (PP_5168 and PP_5170 and PP_5169 and PP_4305) or (PP_5168 and PP_5171 and PP_5170 and PP_5169) | -
sulfate transport via sodium symport | Sodium [compartment p] + Sulfate [compartment p] → Sodium [cytosol] + Sulfate [cytosol] | several | - | PP_3931 | -
spermidine transport via ABC system periplasm | ATP [cytosol] + H2O [cytosol] + Spermidine [compartment p] → ADP [cytosol] + H+ [cytosol] + Phosphate [cytosol] + Spermidine [cytosol] | several | 3.6.3.31 | PP_0411 and PP_0413 and PP_0414 and PP_0412 | -
sulfoacetate transport via ABC system periplasm | ATP [cytosol] + H2O [cytosol] + Sulfoacetate [compartment p] → ADP [cytosol] + H+ [cytosol] + Phosphate [cytosol] + Sulfoacetate [cytosol] | several | - | PP_0237 and PP_0240 and PP_0239 | -
T4HCINNM transport via diffusion periplasm | Trans 4 Hydroxycinnamate [compartment p] ⇌ Trans 4 Hydroxycinnamate [cytosol] | several | - | - | -
taurine transport via ABC system periplasm | ATP [cytosol] + H2O [cytosol] + Taurine [compartment p] → ADP [cytosol] + H+ [cytosol] + Phosphate [cytosol] + Taurine [cytosol] | several | 3.6.3.36 | PP_0237 and PP_0240 and PP_0239 | -
Thiocyanate transport via diffusion periplasm to periplasm | Thiocyanate [compartment p] ⇌ Thiocyanate [cytosol] | several | - | PP_s0001 | -
thioldisulfide reductase DsbC | Protein disulfide isomerase II (oxidized) [compartment p] + Fused thiol:disulfide interchange protein (reduced) [cytosol] → Protein disulfide isomerase II (reduced) [compartment p] + Fused thiol:disulfide interchange protein (oxidized) [cytosol] | several | - | (PP_1469 and PP_0561) or (PP_1469 and PP_4235) | -
thioldisulfide reductase DsbG | Fused thiol:disulfide interchange protein (reduced) [cytosol] + Periplasmic disulfide isomerase/thiol-disulphide oxidase (oxidized) [compartment p] → Fused thiol:disulfide interchange protein (oxidized) [cytosol] + Periplasmic disulfide isomerase/thiol-disulphide oxidase (reduced) [compartment p] | several | - | (PP_4235 and PP_4237) or (PP_0561 and PP_4237) | -
thymine transport out via proton antiport periplasm | H+ [compartment p] + Thymine [compartment p] → H+ [cytosol] + Thymine [cytosol] | several | - | PP_4035 | -
Trinitrotoluene transport via diffusion periplasm to cytosol irreversible | 2 4 6 Trinitrotoluene [compartment p] → 2 4 6 Trinitrotoluene [cytosol] | several | - | - | -
Toluene transport via diffusion | Toluene [compartment p] → Toluene [cytosol] | several | - | - | -
L tryptophan reversible transport via proton symport periplasm | H+ [compartment p] + L-Tryptophan [compartment p] ⇌ H+ [cytosol] + L-Tryptophan [cytosol] | several | - | PP_0927 or PP_4492 | -
Tetracycline transport | H+ [compartment p] + Tetracycline [compartment p] → H+ [cytosol] + Tetracycline [cytosol] | several | - | - | -
L tyrosine reversible transport via proton symport periplasm | H+ [compartment p] + L-Tyrosine [compartment p] ⇌ H+ [cytosol] + L-Tyrosine [cytosol] | several | - | PP_4492 or PP_4495 or PP_0927 | -
uracil transport in via proton symport periplasm | H+ [compartment p] + Uracil [compartment p] → H+ [cytosol] + Uracil [cytosol] | several | - | PP_0745 or PP_4290 or PP_3992 or PP_4643 | -
urea reversible transport via proton symport 2 H | 2 H+ [compartment p] + Urea [compartment p] → 2 H+ [cytosol] + Urea [cytosol] | several | - | PP_4302 | -
Urea transport via facilitate diffusion periplasm | Urea [compartment p] ⇌ Urea [cytosol] | several | - | PP_1076 | -
L valine transport via ABC system periplasm | ATP [cytosol] + H2O [cytosol] + L-Valine [compartment p] → ADP [cytosol] + H+ [cytosol] + Phosphate [cytosol] + L-Valine [cytosol] | several | - | (PP_1137 and PP_1138 and PP_1139 and PP_1140 and PP_1141) or (PP_4863 and PP_4864 and PP_4866 and PP_4867 and PP_4865) or (PP_1137 and PP_1138 and PP_1139 and PP_1140 and PP_1141) or (PP_1297 and PP_1299 and PP_1300 and PP_1298) | -
L valine reversible transport via proton symport periplasm | H+ [compartment p] + L-Valine [compartment p] ⇌ H+ [cytosol] + L-Valine [cytosol] | several | - | PP_4184 | -
Vanillateproton symport transport | H+ [compartment p] + Vanillate [compartment p] ⇌ H+ [cytosol] + Vanillate [cytosol] | several | - | PP_3740 | -
Vanillinproton symport transport | H+ [compartment p] + Vanillin [compartment p] ⇌ H+ [cytosol] + Vanillin [cytosol] | several | - | PP_3740 | -
xanthine transport in via proton symport periplasm | H+ [compartment p] + Xanthine [compartment p] → H+ [cytosol] + Xanthine [cytosol] | several | - | PP_3992 or PP_0745 or PP_4290 or PP_4643 | -
zinc transport out via antiport periplasm | H+ [compartment p] + Potassium [compartment p] + Zinc [cytosol] → H+ [cytosol] + Potassium [cytosol] + Zinc [compartment p] | several | - | PP_0026 | -
N_Acetylmethionine_sulfoximine transport citoplasm | N Acetylmethionine sulfoximine [compartment p] ⇌ N Acetylmethionine sulfoximine [cytosol] | several | - | - | -
N_Acetylphosphinothricin transport citoplasm | N Acetylphosphinothricin [compartment p] ⇌ N Acetylphosphinothricin [cytosol] | several | - | - | -
D2ONE transport via diffusion periplasm | 2 Decanone [compartment p] ⇌ 2 Decanone [cytosol] | several | - | - | -
D3ONE transport via diffusion periplasm | 3 Decanone [compartment p] ⇌ 3 Decanone [cytosol] | several | - | - | -
D4ONE transport via diffusion periplasm | 4 Decanone [compartment p] ⇌ 4 Decanone [cytosol] | several | - | - | -
Methionine_sulfoximine transport citoplasm | Methionine sulfoximine [compartment p] ⇌ Methionine sulfoximine [cytosol] | several | - | - | -
N2ONE transport via diffusion periplasm | 2 Nonanone [compartment p] ⇌ 2 Nonanone [cytosol] | several | - | - | -
L_Phosphinothricin transport citoplasm | L Phosphinothricin [compartment p] ⇌ L Phosphinothricin [cytosol] | several | - | - | -
UND2ONE transport via diffusion periplasm | 2 Undecanone [compartment p] ⇌ 2 Undecanone [cytosol] | several | - | - | -
D Tagatose transport via PEPPyr PTS periplasm | Phosphoenolpyruvate [cytosol] + D-Tagatose [compartment p] → Pyruvate [cytosol] + D-Tagatose-1-phosphate [cytosol] | several | - | None [STM3255] and None [STM3256] and PtsI [STM2432] | -
(R)-Propane-1,2-diol facilitated transport (periplasm) | (R)-Propane-1,2-diol [compartment p] ⇌ (R)-Propane-1,2-diol [cytosol] | several | - | - | -
N-Acetyl-D-glucosamine transport via PEP:Pyr PTS  (periplasm) | N-Acetyl-D-glucosamine [compartment p] + Phosphoenolpyruvate [cytosol] → N-Acetyl-D-glucosamine 6-phosphate [cytosol] + Pyruvate [cytosol] | several | - | (ptsI [b2416] and crr [b2417] and ptsH [b2415] and ptsG [b1101]) or (ptsH [b2415] and ptsI [b2416] and nagE [b0679]) | -
N-acetyl-D-mannosamine transport via PTS  (periplasm) | N-Acetyl-D-mannosamine [compartment p] + Phosphoenolpyruvate [cytosol] → N-Acetyl-D-mannosamine 6-phosphate [cytosol] + Pyruvate [cytosol] | several | - | ptsH [b2415] and manY [b1818] and ptsI [b2416] and manX [b1817] and manZ [b1819] | -
N-acetylneuraminate proton symport (periplasm) | N-Acetylneuraminate [compartment p] + H+ [compartment p] → N-Acetylneuraminate [cytosol] + H+ [cytosol] | several | - | nanT [b3224] | -
D-allose transport via ABC system (periplasm) | D-Allose [compartment p] + ATP [cytosol] + H2O [cytosol] → ADP [cytosol] + D-Allose [cytosol] + H+ [cytosol] + Phosphate [cytosol] | several | - | alsA [b4087] and alsB [b4088] and alsC [b4086] | -
Butyrate transport via proton symport, reversible (periplasm) | Butyrate (n-C4:0) [compartment p] + H+ [compartment p] ⇌ Butyrate (n-C4:0) [cytosol] + H+ [cytosol] | several | - | atoE [b2223] | -
Dihydroxyacetone transport via facilitated diffusion (periplasm) | Dihydroxyacetone [compartment p] ⇌ Dihydroxyacetone [cytosol] | several | - | - | -
L-fucose transport via proton symport (periplasm) | L-Fucose [compartment p] + H+ [compartment p] ⇌ L-Fucose [cytosol] + H+ [cytosol] | several | - | fucP [b2801] | -
D-galactose transport via ABC system (periplasm) | ATP [cytosol] + D-Galactose [compartment p] + H2O [cytosol] → ADP [cytosol] + D-Galactose [cytosol] + H+ [cytosol] + Phosphate [cytosol] | several | 3.6.3.17 | (mglC [b2148] and mglA [b2149] and mglB [b2150]) or (ytfQ [b4227] and ytfT [b4230] and ytfR [b4485] and yjfF [b4231]) | -
Galactitol transport via PEP:Pyr PTS (periplasm) | Galactitol [compartment p] + Phosphoenolpyruvate [cytosol] → Galactitol 1-phosphate [cytosol] + Pyruvate [cytosol] | several | - | gatC [b2092] and ptsH [b2415] and gatA [b2094] and gatB [b2093] and ptsI [b2416] | -
D-glucosamine transport via PEP:Pyr PTS (periplasm) | D-Glucosamine [compartment p] + Phosphoenolpyruvate [cytosol] → D-Glucosamine 6-phosphate [cytosol] + Pyruvate [cytosol] | several | - | ptsH [b2415] and ptsI [b2416] and manZ [b1819] and manX [b1817] and manY [b1818] | -
Glycerol-3-phosphate : phosphate antiporter (periplasm) | Glycerol 3-phosphate [compartment p] + Phosphate [cytosol] → Glycerol 3-phosphate [cytosol] + Phosphate [compartment p] | several | - | glpT [b2240] | -
L-Lyxose transport via proton symport (periplasm) | H+ [compartment p] + L-Lyxose [compartment p] → H+ [cytosol] + L-Lyxose [cytosol] | several | - | rhaT [b3907] | -
1-O-methyl-Beta-D-glucuronate transport via proton symport (periplasm) | H+ [compartment p] + 1-O-methyl-Beta-D-glucuronate [compartment p] → H+ [cytosol] + 1-O-methyl-Beta-D-glucuronate [cytosol] | several | - | uidB [b1616] | -
Mannitol transport via PEP:Pyr PTS (periplasm) | D-Mannitol [compartment p] + Phosphoenolpyruvate [cytosol] → D-Mannitol 1-phosphate [cytosol] + Pyruvate [cytosol] | several | - | (ptsH [b2415] and mtlA [b3599] and ptsI [b2416]) or (ptsH [b2415] and cmtB [b2934] and cmtA [b2933] and ptsI [b2416]) or (ptsH [b2415] and srlB [b2704] and srlA [b2702] and srlE [b2703] and ptsI [b2416]) | -
D-sorbitol transport via PEP:Pyr PTS (periplasm) | Phosphoenolpyruvate [cytosol] + D-Sorbitol [compartment p] → Pyruvate [cytosol] + D-Sorbitol 6-phosphate [cytosol] | several | - | ptsI [b2416] and srlB [b2704] and srlE [b2703] and srlA [b2702] and ptsH [b2415] | -
Uridine transport in via proton symport (periplasm) | H+ [compartment p] + Uridine [compartment p] → H+ [cytosol] + Uridine [cytosol] | several | - | - | -
L arabinose transport via proton antiport periplasm | L-Arabinose [cytosol] + H+ [compartment p] → L-Arabinose [compartment p] + H+ [cytosol] | several | - | PP_2428 | -
L-arabinose transport via ABC system (periplasm) | L-Arabinose [compartment p] + ATP [cytosol] + H2O [cytosol] → ADP [cytosol] + L-Arabinose [cytosol] + H+ [cytosol] + Phosphate [cytosol] | several | 3.6.3.17 | araH [b4460] and araF [b1901] and araG [b1900] | -
chromate transport via ABC system periplasm | ATP [cytosol] + Chromate [compartment p] + H2O [cytosol] → ADP [cytosol] + Chromate [cytosol] + H+ [cytosol] + Phosphate [cytosol] | several | - | (PP_5168 and PP_5171 and PP_5170 and PP_5169) or (PP_5168 and PP_5170 and PP_5169 and PP_4305) | -
chromate transport out via proton antiport cytoplasm to periplasm | Chromate [cytosol] + H+ [compartment p] → Chromate [compartment p] + H+ [cytosol] | several | - | PP_2556 | -
L cysteine uptake via ABC system periplasm | ATP [cytosol] + L-Cysteine [compartment p] + H2O [cytosol] → ADP [cytosol] + L-Cysteine [cytosol] + H+ [cytosol] + Phosphate [cytosol] | several | 3.6.3.21 | PP_0225 and PP_0227 and PP_0226 | -
L cysteine export via facilitated transport | L-Cysteine [cytosol] → L-Cysteine [compartment p] | several | - | PP_2872 | -
L homoserineserine efflux via proton symport | H+ [compartment p] + L-Homoserine [cytosol] → H+ [cytosol] + L-Homoserine [compartment p] | several | - | PP_2239 | -
L homoserine via proton symport | H+ [compartment p] + L-Homoserine [compartment p] → H+ [cytosol] + L-Homoserine [cytosol] | several | - | - | -
protoheme transport via ABC system periplasm to cytosol | ATP [cytosol] + H2O [cytosol] + Protoheme [compartment p] → ADP [cytosol] + H+ [cytosol] + Protoheme [cytosol] + Phosphate [cytosol] | several | - | PP_4689 and PP_4687 and PP_4688 and PP_4686 | -
protoheme transport via ABC system periplasm | ATP [cytosol] + H2O [cytosol] + Protoheme [cytosol] → ADP [cytosol] + H+ [cytosol] + Protoheme [compartment p] + Phosphate [cytosol] | several | 3.6.3.41 | PP_4327 and PP_4326 and PP_4325 | -
succinate transport via proton symport 2 H periplasm | 2 H+ [compartment p] + Succinate [compartment p] → 2 H+ [cytosol] + Succinate [cytosol] | several | - | PP_1188 or PP_2056 or PP_2255 | -
Tartrate/succinate antiporter (periplasm) | Succinate [cytosol] + L-tartrate [compartment p] ⇌ Succinate [compartment p] + L-tartrate [cytosol] | several | - | ttdT [b3063] | -
L threonine transport via ABC system periplasm | ATP [cytosol] + H2O [cytosol] + L-Threonine [compartment p] → ADP [cytosol] + H+ [cytosol] + Phosphate [cytosol] + L-Threonine [cytosol] | several | - | PP_1137 and PP_1138 and PP_1139 and PP_1140 and PP_1141 | -
L threonine efflux transport via proton antiport periplasm | H+ [compartment p] + L-Threonine [cytosol] → H+ [cytosol] + L-Threonine [compartment p] | several | - | PP_2239 | -
L threonine via sodium symport periplasm | Sodium [compartment p] + L-Threonine [compartment p] → Sodium [cytosol] + L-Threonine [cytosol] | several | - | PP_2443 | -

Subsystem: Transport, Inner Membrane